One subsystem of Path2Models BMID000000140348, a genome-scale metabolic model of Rickettsia bellii (strain OSU 85-389): 5 reactions and 4 genes.
The model assigns no subsystems; reactions are grouped by the KEGG pathway of their KEGG reaction, so a group may be only a fragment of its pathway. Arrows are two-way because the pipeline did not curate directions.

- H(+) + NADH(2-) + (2E)-Octadecenoyl-[acp] <-> Octadecanoyl-[acyl-carrier protein] + NAD(+) in the intracellular. R07765 (EC 1.3.1.93), encoded by A1I_01015.
- H2O + (2E)-Octadecenoyl-[acp] <-> 3-Hydroxyoctadecanoyl-[acp] in the intracellular. R07764 (EC 4.2.1.134), encoded by A1I_01340.
- H(+) + 3-Oxostearoyl-[acp] + NADPH <-> 3-Hydroxyoctadecanoyl-[acp] + NADP(+) in the intracellular. R07763 (EC 1.1.1.100), encoded by A1I_07350.
- H(+) + 3-oxooctadecanoyl-CoA(4-) + NADPH <-> 3-hydroxyoctadecanoyl-CoA(4-) + NADP(+) in the intracellular. R07759 (EC 1.1.1.-, 1.1.1.211, 1.1.1.330), encoded by A1I_07350.
- CO(2) + 3-Oxostearoyl-[acp] + holo-[acyl-carrier protein] <-> carboxyacetyl-[acyl-carrier protein] + palmitoyl-[acyl-carrier protein] in the intracellular. R07762 (EC 2.3.1.179, 2.3.1.199, 2.3.1.41), encoded by A1I_07360.

Genes: A1I_01015, A1I_01340, A1I_07360, A1I_07350

Subsystem: Biosynthesis of unsaturated fatty acids